Cardiolipin Biosynthesis CL(a-13:0/18:0/a-21:0/a-25:0) (SMP0320019)

Organism: Mus musculus
Category: Metabolite Pathway / Metabolic

Description:
Cardiolipin (CL) is an important component of the inner mitochondrial membrane where it constitutes about 20% of the total lipid composition. It is essential for the optimal function of numerous enzymes that are involved in mitochondrial energy metabolism (Wikipedia). Cardiolipin biosynthesis occurs mainly in the mitochondria, but there also exists an alternative synthesis route for CDP-diacylglycerol that takes place in the endoplasmic reticulum. This second route may supplement this pathway. All membrane-localized enzymes are coloured dark green in the image. First, dihydroxyacetone phosphate (or glycerone phosphate) from glycolysis is used by the cytosolic enzyme glycerol-3-phosphate dehydrogenase [NAD(+)] to synthesize sn-glycerol 3-phosphate. Second, the mitochondrial outer membrane enzyme glycerol-3-phosphate acyltransferase esterifies an acyl-group to the sn-1 position of sn-glycerol 3-phosphate to form 1-acyl-sn-glycerol 3-phosphate (lysophosphatidic acid or LPA). Third, the enzyme 1-acyl-sn-glycerol-3-phosphate acyltransferase converts LPA into phosphatidic acid (PA or 1,2-diacyl-sn-glycerol 3-phosphate) by esterifying an acyl-group to the sn-2 position of the glycerol backbone. PA is then transferred to the inner mitochondrial membrane to continue cardiolipin synthesis. Fourth, magnesium-dependent phosphatidate cytidylyltransferase catalyzes the conversion of PA into CDP-diacylglycerol. Fifth, CDP-diacylglycerol--glycerol-3-phosphate 3-phosphatidyltransferase synthesizes phosphatidylglycerophosphate (PGP). Sixth, phosphatidylglycerophosphatase and protein-tyrosine phosphatase dephosphorylates PGP to form phosphatidylglycerol (PG). Last, cardiolipin synthase catalyzes the synthesis of cardiolipin by transferring a phosphatidyl group from a second CDP-diacylglycerol to PG. It requires a divalent metal cation cofactor.

References:
PMID 3027100, PMID 3755721, PMID 3015943, PMID 1721057, PMID 16682971, PMID 16141072